Pyrimidine catabolism in Enterobacter aerogenes EA1509E
Subsystem of AGORA2 Enterobacter aerogenes EA1509E, a genome-scale metabolic model of Enterobacter aerogenes EA1509E, version 2.01. It holds 17 reactions and 26 genes.

reaction | equation | compartment | EC | gene rule | PMID
2DOHMC5DPT: ATP:2-deoxy-5-hydroxymethylcytidine-5-diphosphate phosphotransferase | 2-Deoxy-5-hydroxymethylcytidine-5-diphosphate + ATP ⇌ 2-Deoxy-5-hydroxymethylcytidine-5-triphosphate + ADP | cytosol | - | ndk [WP_004866348.1] | -
5HMDOCPT: ATP:5-hydroxymethyldeoxycytidylate phosphotransferase | 2-Deoxy-5-hydroxymethylcytidine-5-diphosphate + ADP ⇌ 2-Deoxy-5-hydroxymethylcytidine 5-phosphate + ATP | cytosol | - | WP_015367992.1 | -
CSND: Cytosine Deaminase | cytosine + H2O + H+ → Ammonium + uracil | cytosol | 3.5.4.1 | (EAEROS_RS21220 or WP_015369395.1) or dcd [WP_015365790.1] | -
PYNP2r: Pyrimidine-Nucleoside Phosphorylase (Uracil) | phosphate + Uridine ⇌ alpha-D-Ribose 1-phosphate + uracil | cytosol | 2.4.2.2, 2.4.2.3 | udp [WP_004181652.1] or EAEROS_RS18390 | -
DCTPAH: dCTP aminohydrolase (dUMP-forming) | dCTP + 2 H2O → dUMP + Ammonium + Diphosphate | cytosol | - | cdd [WP_015365716.1] or EAEROS_RS02450 | -
NTD1: 5-Nucleotidase (dUMP) | dUMP + H2O → Deoxyuridine + phosphate | cytosol | 3.1.3.5, 3.1.3.89 | EAEROS_RS13400 or (EAEROS_RS24340 or EAEROS_RS07255) | -
DHPM1: Dihydropyrimidinase (5, 6-Dihydrouracil) | 5,6-dihydrouracil + H2O → N-carbamoyl-beta-alaninate + H+ | cytosol | 3.5.2.2 | WP_015366904.1 or (EAEROS_RS03160 or EAEROS_RS14270 or EAEROS_RS20550 or EAEROS_RS00850) | -
DHPM2: Dihydropyrimidinase (Dihydrothymine) | 5,6-dihydrothymine + H2O → 3-Ureidoisobutyrate + H+ | cytosol | 3.5.2.2 | WP_015366904.1 or (EAEROS_RS00850 or EAEROS_RS20550 or EAEROS_RS14270 or EAEROS_RS03160) | -
DUTPDP: DUTP Diphosphatase | dUTP + H2O → dUMP + H+ + Diphosphate | cytosol | 3.6.1.-, 3.6.1.23, 3.6.1.9 | (EAEROS_RS19975 or WP_032706538.1) or (I6L72_RS18400 [WP_015370092.1] or WP_015369634.1 or EAEROS_RS22615 or WP_015367545.1) | -
MCSNAH1r: 5-Methylcytosine aminohydrolase | 5-Methylcytosine + H2O + H+ → Ammonium + Thymine | cytosol | 3.5.4.1 | (WP_015369395.1 or EAEROS_RS21220) or dcd [WP_015365790.1] | -
TMDPP: Thymidine Phosphorylase | phosphate + Thymidine ⇌ 2-Deoxy-D-ribose 1-phosphate + Thymine | cytosol | 2.4.2.2, 2.4.2.4 | deoA [WP_015368380.1] or EAEROS_RS15805 | -
NTD2: 5-Nucleotidase (UMP) | H2O + UMP → phosphate + Uridine | cytosol | 3.1.3.5 | EAEROS_RS13400 | -
NTD3: 5-Nucleotidase (dCMP) | dCMP + H2O → Deoxycytidine + phosphate | cytosol | 3.1.3.5, 3.1.3.89 | EAEROS_RS13400 | -
DCYTD: Deoxycytidine Deaminase | Deoxycytidine + H2O + H+ → Deoxyuridine + Ammonium | cytosol | 3.5.4.5 | (EAEROS_RS02450 or cdd [WP_015365716.1]) or EAEROS_RS13290 | -
NTD4: 5-Nucleotidase (CMP) | CMP + H2O → Cytidine + phosphate | cytosol | 3.1.3.5, 3.1.3.91 | EAEROS_RS13400 | -
CYTD: Cytidine Deaminase | Cytidine + H2O + H+ → Ammonium + Uridine | cytosol | 3.5.4.5 | (EAEROS_RS02450 or cdd [WP_015365716.1]) or EAEROS_RS13290 | -
NTD5: 5-Nucleotidase (dTMP) | dTMP + H2O → phosphate + Thymidine | cytosol | 3.1.3.35, 3.1.3.5, 3.1.3.89 | EAEROS_RS13400 | -